One subsystem of SRR9222102.asm1 (Gibbons-Lab/2021_microbiome_course_data), a genome-scale metabolic model of an organism or community that the file does not name: 43 reactions and 14 genes.
The model file names no subsystems; reactions are grouped by the subsystem or pathway that their identifiers have in BiGG, VMH, KEGG or MetaCyc, so a group may be only a fragment of its pathway.

reaction | equation | compartment | EC | gene rule | PMID
Acyl-CoA dehydrogenase (hexanoyl-CoA) | FAD + Hexanoyl-CoA (n-C6:0CoA) <=> FADH2 + Trans-Hex-2-enoyl-CoA | cytosol | 1.3.99.3 | k141_12_16 or k141_60_35 | -
3-hydroxyacyl-CoA dehydratase (3-hydroxyhexanoyl-CoA) | (S)-3-Hydroxyhexanoyl-CoA <=> H2O + Trans-Hex-2-enoyl-CoA | cytosol | 4.2.1.17, 4.2.1.74 | k141_60_31 | -
Acyl-CoA dehydrogenase (octanoyl-CoA) | FAD + Octanoyl-CoA (n-C8:0CoA) <=> FADH2 + Trans-Oct-2-enoyl-CoA | cytosol | 1.3.3.6, 1.3.8.7, 1.3.8.8, 1.3.99.-, 1.3.99.3 | k141_60_35 | -
3-hydroxyacyl-CoA dehydratase (3-hydroxyoctanoyl-CoA) | (S)-3-Hydroxyoctanoyl-CoA <=> H2O + Trans-Oct-2-enoyl-CoA | cytosol | 4.2.1.17, 4.2.1.74 | k141_60_31 | -
Acyl-CoA dehydrogenase (decanoyl-CoA) | Decanoyl-CoA (n-C10:0CoA) + FAD <=> Trans-Dec-2-enoyl-CoA + FADH2 | cytosol | 1.3.99.3 | k141_60_35 | -
3-hydroxyacyl-CoA dehydratase (3-hydroxydecanoyl-CoA) | (S)-3-Hydroxydecanoyl-CoA <=> Trans-Dec-2-enoyl-CoA + H2O | cytosol | 4.2.1.17, 4.2.1.74 | k141_60_31 | -
Acyl-CoA dehydrogenase (dodecanoyl-CoA) | Dodecanoyl-CoA (n-C12:0CoA) + FAD <=> Trans-Dodec-2-enoyl-CoA + FADH2 | cytosol | 1.3.3.6, 1.3.8.7, 1.3.8.8, 1.3.99.-, 1.3.99.3 | k141_60_35 | -
3-hydroxyacyl-CoA dehydratase (3-hydroxydodecanoyl-CoA) | (S)-3-Hydroxydodecanoyl-CoA <=> Trans-Dodec-2-enoyl-CoA + H2O | cytosol | 4.2.1.17, 4.2.1.74 | k141_60_31 | -
Acyl-CoA dehydrogenase (tetradecanoyl-CoA) | FAD + Tetradecanoyl-CoA (n-C14:0CoA) <=> FADH2 + Trans-Tetradec-2-enoyl-CoA | cytosol | 1.3.3.6, 1.3.8.7, 1.3.8.8, 1.3.8.9, 1.3.99.-, 1.3.99.3 | k141_60_35 | -
3-cis-2-trans-enoyl-CoA isomerase | Tetradecenoyl-CoA (n-C14:1CoA) <=> Trans-Tetradec-2-enoyl-CoA | cytosol | 5.3.3.8 | k141_60_31 | -
3-hydroxyacyl-CoA dehydratase (3-hydroxytetradecanoyl-CoA) | (S)-3-Hydroxytetradecanoyl-CoA <=> H2O + Trans-Tetradec-2-enoyl-CoA | cytosol | 4.2.1.17, 4.2.1.74 | k141_60_31 | -
Acyl-CoA dehydrogenase (octadecanoyl-CoA) | FAD + Stearoyl-CoA (n-C18:0CoA) <=> FADH2 + Trans-Octadec-2-enoyl-CoA | cytosol | - | k141_60_35 | -
3-cis-2-trans-enoyl-CoA isomerase | Octadecenoyl-CoA (n-C18:1CoA) <=> Trans-Octadec-2-enoyl-CoA | cytosol | 5.3.3.8 | k141_60_31 | -
3-hydroxyacyl-CoA dehydratase (3-hydroxyoctadecanoyl-CoA) | (S)-3-Hydroxyoctadecanoyl-CoA <=> H2O + Trans-Octadec-2-enoyl-CoA | cytosol | 4.2.1.134, 4.2.1.17 | k141_60_31 | -
3-cis-2-trans-enoyl-CoA isomerase | Hexadecenoyl-CoA (n-C16:1CoA) <=> Trans-Hexadec-2-enoyl-CoA | cytosol | 5.3.3.8 | k141_60_31 | -
Acyl-CoA dehydrogenase (hexadecanoyl-CoA) | FAD + Palmitoyl-CoA (n-C16:0CoA) <=> FADH2 + Trans-Hexadec-2-enoyl-CoA | cytosol | 1.3.3.6, 1.3.8.7, 1.3.8.8, 1.3.8.9, 1.3.99.-, 1.3.99.3 | k141_60_35 | -
3-hydroxyacyl-CoA dehydratase (3-hydroxyhexadecanoyl-CoA) | (S)-3-Hydroxyhexadecanoyl-CoA <=> H2O + Trans-Hexadec-2-enoyl-CoA | cytosol | 4.2.1.17, 4.2.1.74 | k141_60_31 | -
Acetyl-CoA C-acetyltransferase | 2 Acetyl-CoA <=> Acetoacetyl-CoA + CoA | cytosol | 2.3.1.9 | k141_60_36 | -
3-hydroxyacyl-CoA dehydrogenase (acetoacetyl-CoA) | Acetoacetyl-CoA + H+ + NADH <=> (S)-3-Hydroxybutanoyl-CoA + NAD+ | cytosol | 1.1.1.35 | k141_60_32 | -
3-hydroxyacyl-CoA dehydratase (3-hydroxybutanoyl-CoA) | (S)-3-Hydroxybutanoyl-CoA <=> Crotonoyl-CoA + H2O | cytosol | 4.2.1.150, 4.2.1.17, 4.2.1.55 | k141_60_31 | -
Acyl-CoA dehydrogenase (butanoyl-CoA) | Crotonoyl-CoA + FADH2 => Butanoyl-CoA + FAD | cytosol | - | k141_60_33 or k141_60_34 or k141_60_35 | -
Acetyl-CoA C-acyltransferase (butanoyl-CoA) (r) | Acetyl-CoA + Butanoyl-CoA <=> 3-Oxohexanoyl-CoA + CoA | cytosol | 2.3.1.16, 2.3.1.9 | k141_60_36 | -
3-hydroxyacyl-CoA dehydrogenase (3-oxohexanoyl-CoA) | 3-Oxohexanoyl-CoA + H+ + NADH <=> (S)-3-Hydroxyhexanoyl-CoA + NAD+ | cytosol | 1.1.1.211, 1.1.1.35 | k141_60_32 | -
Acyl-CoA dehydrogenase (butanoyl-CoA) | Butanoyl-CoA + FAD => Crotonoyl-CoA + FADH2 | cytosol | 1.3.3.6, 1.3.8.1, 1.3.8.7, 1.3.99.-, 1.3.99.3 | k141_12_16 or k141_60_35 | -
3-hydroxyacyl-CoA dehydrogenase (acetoacetyl-CoA) | (S)-3-Hydroxybutanoyl-CoA + NAD+ => Acetoacetyl-CoA + H+ + NADH | cytosol | 1.1.1.35 | k141_60_32 | -
Acetyl-CoA C-acyltransferase (hexanoyl-CoA) (r) | Acetyl-CoA + Hexanoyl-CoA (n-C6:0CoA) <=> 3-Oxooctanoyl-CoA + CoA | cytosol | 2.3.1.9 | k141_60_36 | -
3-hydroxyacyl-CoA dehydrogenase (3-oxooctanoyl-CoA) | 3-Oxooctanoyl-CoA + H+ + NADH <=> (S)-3-Hydroxyoctanoyl-CoA + NAD+ | cytosol | 1.1.1.211, 1.1.1.35 | k141_60_32 | -
Acetyl-CoA C-acyltransferase (octanoyl-CoA) (r) | Acetyl-CoA + Octanoyl-CoA (n-C8:0CoA) <=> 3-Oxodecanoyl-CoA + CoA | cytosol | 2.3.1.16, 2.3.1.9 | k141_60_36 | -
3-hydroxyacyl-CoA dehydrogenase (3-oxodecanoyl-CoA) | 3-Oxodecanoyl-CoA + H+ + NADH <=> (S)-3-Hydroxydecanoyl-CoA + NAD+ | cytosol | 1.1.1.211, 1.1.1.35 | k141_60_32 | -
Acetyl-CoA C-acyltransferase (decanoyl-CoA) (r) | Acetyl-CoA + Decanoyl-CoA (n-C10:0CoA) <=> 3-Oxododecanoyl-CoA + CoA | cytosol | 2.3.1.9 | k141_60_36 | -
3-hydroxyacyl-CoA dehydrogenase (3-oxododecanoyl-CoA) | 3-Oxododecanoyl-CoA + H+ + NADH <=> (S)-3-Hydroxydodecanoyl-CoA + NAD+ | cytosol | 1.1.1.211, 1.1.1.35 | k141_60_32 | -
Acetyl-CoA C-acyltransferase (dodecanoyl-CoA) (r) | Acetyl-CoA + Dodecanoyl-CoA (n-C12:0CoA) <=> 3-Oxotetradecanoyl-CoA + CoA | cytosol | 2.3.1.16, 2.3.1.9 | k141_60_36 | -
3-hydroxyacyl-CoA dehydrogenase (3-oxotetradecanoyl-CoA) | 3-Oxotetradecanoyl-CoA + H+ + NADH <=> (S)-3-Hydroxytetradecanoyl-CoA + NAD+ | cytosol | 1.1.1.211, 1.1.1.35 | k141_60_32 | -
Acetyl-CoA C-acyltransferase (tetradecanoyl-CoA) (r) | Acetyl-CoA + Tetradecanoyl-CoA (n-C14:0CoA) <=> 3-Oxohexadecanoyl-CoA + CoA | cytosol | 2.3.1.155, 2.3.1.16, 2.3.1.9 | k141_60_36 | -
3-hydroxyacyl-CoA dehydrogenase (3-oxohexadecanoyl-CoA) | 3-Oxohexadecanoyl-CoA + H+ + NADH <=> (S)-3-Hydroxyhexadecanoyl-CoA + NAD+ | cytosol | 1.1.1.211, 1.1.1.35 | k141_60_32 | -
Acetyl-CoA acyltransferase (hexadecanoyl-CoA), (r) | 3-Oxooctadecanoyl-CoA + CoA <=> Acetyl-CoA + Palmitoyl-CoA (n-C16:0CoA) | cytosol | - | k141_60_36 | -
Acetyl-CoA carboxylase | Acetyl-CoA + ATP + Bicarbonate => ADP + H+ + Malonyl CoA + Phosphate | cytosol | 6.4.1.2 | k141_68_12 or k141_68_13 or k141_68_14 or (k141_68_12 and k141_68_14) or (k141_68_13 and k141_68_14) or (k141_68_12 and k141_68_13 and k141_68_14 and k141_68_15) or (k141_68_12 and k141_68_13 and k141_68_14 and k141_68_15 and k141_68_4) | -
Malonyl-CoA-ACP transacylase | Acyl carrier protein + Malonyl CoA <=> CoA + Malonyl-[acyl-carrier protein] | cytosol | 2.3.1.-, 2.3.1.0, 2.3.1.39, 2.3.1.85, 2.3.1.86 | k141_68_8 or (k141_23_21 and k141_68_8) | -
Acetyl-CoA C-acyltransferase (3-oxovaleryl-CoA) | Acetyl-CoA + Propanoyl-CoA <=> 3-Ocopentanoyl-CoA + CoA | cytosol | - | k141_60_36 | -
3-hydroxyacyl-CoA dehydrogenase (3-hydroxyacyl-CoA dehydrogenase (3-oxovaleryl-CoA)) | 3-Ocopentanoyl-CoA + H+ + NADH <=> 3-Hydroxypentoyl-CoA + NAD+ | cytosol | - | k141_60_32 | -
3-hydroxyacyl-CoA dehydratase (3-hydroxypentanoyl-CoA) | 3-Hydroxypentoyl-CoA <=> H2O + Pent-2-enoyl-CoA | cytosol | - | k141_60_31 | -
3-hydroxyacyl-CoA dehydrogenase (3-oxooctadecanoyl-CoA), peroxisomal | 3-Oxooctadecanoyl-CoA + H+ + NADH <=> (S)-3-Hydroxyoctadecanoyl-CoA + NAD+ | cytosol | 1.1.1.35 | k141_60_32 | -
3-hydroxyacyl-CoA dehydrogenase (3-oxooctadecanoyl-CoA) | (S)-3-Hydroxyoctadecanoyl-CoA + NAD+ => 3-Oxooctadecanoyl-CoA + H+ + NADH | cytosol | 1.1.1.35 | k141_60_31 | -

Genes: k141_60_36, k141_68_12, k141_68_13, k141_68_14, k141_68_15, k141_68_4, k141_12_16, k141_60_35, k141_60_33, k141_60_34, k141_60_31, k141_60_32, k141_68_8, k141_23_21

Subsystem: Membrane Lipid Metabolism